KBase model GCF_000014505.1: Transport, Inner Membrane
Organism: Pediococcus pentosaceus ATCC 25745
27 reactions and 49 genes.
The model file names no subsystems; reactions are grouped by the subsystem or pathway that their identifiers have in BiGG, VMH, KEGG or MetaCyc, so a group may be only a fragment of its pathway.

reaction | equation | compartment | EC | gene rule | PMID
D-glucosamine transport via PEP:Pyr PTS | Phosphoenolpyruvate [cytosol] + GLUM [extracellular space] ⇌ Pyruvate [cytosol] + D-Glucosamine phosphate [cytosol] | several | - | ptsP [PEPE_RS02980] | -
D-fructose transport via PEP:Pyr PTS | Phosphoenolpyruvate [cytosol] + D-Fructose [extracellular space] ⇌ Pyruvate [cytosol] + D-fructose-1-phosphate [cytosol] | several | - | ptsP [PEPE_RS02980] and PEPE_RS05625 | -
mannitol transport via PEP:Pyr PTS | Phosphoenolpyruvate [cytosol] + D-Mannitol [extracellular space] ⇌ Pyruvate [cytosol] + D-mannitol-1-phosphate [cytosol] | several | - | ptsP [PEPE_RS02980] | -
maltose transport via PEP:Pyr PTS | Phosphoenolpyruvate [cytosol] + Maltose [extracellular space] ⇌ Pyruvate [cytosol] + maltose-6-phosphate [cytosol] | several | - | ptsP [PEPE_RS02980] | -
sucrose transport via PEP:Pyr PTS | Phosphoenolpyruvate [cytosol] + Sucrose [extracellular space] ⇌ Pyruvate [cytosol] + 6-Phosphosucrose [cytosol] | several | - | PEPE_RS02540 and ptsP [PEPE_RS02980] | -
Galactitol transport via PEP:Pyr PTS | Phosphoenolpyruvate [cytosol] + Dulcose [extracellular space] ⇌ Pyruvate [cytosol] + Galactitol 1-phosphate [cytosol] | several | - | ptsP [PEPE_RS02980] | -
N-Acetyl-D-glucosamine transport via PEP:Pyr PTS | Phosphoenolpyruvate [cytosol] + N-Acetyl-D-glucosamine [extracellular space] ⇌ Pyruvate [cytosol] + N-Acetyl-D-glucosamine 6-phosphate [cytosol] | several | - | nagE [PEPE_RS08825] and ptsP [PEPE_RS02980] | -
arbutin transport via PEP:Pyr PTS | Phosphoenolpyruvate [cytosol] + Ursin [extracellular space] ⇌ Pyruvate [cytosol] + Arbutin-6P [cytosol] | several | - | PEPE_RS00395 and ptsP [PEPE_RS02980] | -
D-sorbitol transport via PEP:Pyr PTS | Phosphoenolpyruvate [cytosol] + Sorbitol [extracellular space] ⇌ Pyruvate [cytosol] + Sorbitol 6-phosphate [cytosol] | several | - | PEPE_RS05785 and ptsP [PEPE_RS02980] | -
D-mannose transport via PEP:Pyr PTS | Phosphoenolpyruvate [cytosol] + D-Mannose [extracellular space] ⇌ Pyruvate [cytosol] + D-mannose-6-phosphate [cytosol] | several | - | (PEPE_RS08540 and PEPE_RS00980 and PEPE_RS00875 and PEPE_RS07355) or (PEPE_RS00865 and PEPE_RS08550 and ptsP [PEPE_RS02980] and PEPE_RS07340 and PEPE_RS00835 and PEPE_RS00975 and PEPE_RS07365 and PEPE_RS07360 and PEPE_RS00890 and PEPE_RS00970 and PEPE_RS08560 and PEPE_RS00870 and PEPE_RS00965) | -
D-glucose transport via PEP:Pyr PTS | D-Glucose [extracellular space] + Phosphoenolpyruvate [cytosol] ⇌ Pyruvate [cytosol] + D-glucose-6-phosphate [cytosol] | several | - | ptsP [PEPE_RS02980] | -
trehalose transport via PEP:Pyr PTS | Phosphoenolpyruvate [cytosol] + TRHL [extracellular space] ⇌ Pyruvate [cytosol] + Trehalose 6-phosphate [cytosol] | several | - | PEPE_RS08770 and ptsP [PEPE_RS02980] | -
Na+/glutamate symport | L-Glutamate [extracellular space] + Na+ [extracellular space] ⇌ L-Glutamate [cytosol] + Na+ [cytosol] | several | - | PEPE_RS00195 | -
L-arabinose transport via proton symport | H+ [extracellular space] + L-Arabinose [extracellular space] ⇌ H+ [cytosol] + L-Arabinose [cytosol] | several | - | PEPE_RS00790 | -
D-gluconate transport via proton symport, reversible | H+ [extracellular space] + GLCN [extracellular space] ⇌ H+ [cytosol] + GLCN [cytosol] | several | - | PEPE_RS06595 | -
arginine/ornithine antiporter | L-Arginine [extracellular space] + Ornithine [cytosol] ⇌ L-Arginine [cytosol] + Ornithine [extracellular space] | several | - | arcD [PEPE_RS07910] and PEPE_RS07905 and PEPE_RS07915 | -
nonpolar-amino-acid-transporting ATPase | H2O [cytosol] + ATP [cytosol] + L-Methionine [extracellular space] → ADP [cytosol] + Phosphate [cytosol] + L-Methionine [cytosol] + H+ [cytosol] | several | 3.6.3.22 | PEPE_RS06345 and PEPE_RS06350 | -
choline transport via ABC system | H2O [cytosol] + ATP [cytosol] + Choline [extracellular space] → ADP [cytosol] + Phosphate [cytosol] + H+ [cytosol] + Choline [cytosol] | several | - | PEPE_RS08035 and PEPE_RS08045 and PEPE_RS08050 and PEPE_RS08040 | -
D-xylose transport in via proton symport | H+ [extracellular space] + Xylose [extracellular space] ⇌ H+ [cytosol] + Xylose [cytosol] | several | - | PEPE_RS00790 or (PEPE_RS00760 and PEPE_RS00910) or PEPE_RS05085 | -
D-methionine transport via ABC system | H2O [cytosol] + ATP [cytosol] + D-Methionine [extracellular space] → ADP [cytosol] + Phosphate [cytosol] + H+ [cytosol] + D-Methionine [cytosol] | several | 7.4.2.j | PEPE_RS06345 and PEPE_RS06350 | -
D-galactose transport in via proton symport | H+ [extracellular space] + Galactose [extracellular space] ⇌ H+ [cytosol] + Galactose [cytosol] | several | - | PEPE_RS00790 | -
Glycine betaine transport via ABC system | H2O [cytosol] + ATP [cytosol] + BET [extracellular space] → ADP [cytosol] + Phosphate [cytosol] + H+ [cytosol] + BET [cytosol] | several | 3.A.1.12.- | PEPE_RS01200 or PEPE_RS01195 | -
nonpolar-amino-acid-transporting ATPase | H2O [cytosol] + ATP [cytosol] + L-Proline [extracellular space] → ADP [cytosol] + Phosphate [cytosol] + H+ [cytosol] + L-Proline [cytosol] | several | 3.6.3.22 | PEPE_RS01200 or PEPE_RS01195 | -
manganese transport in via proton symport | Mn2+ [extracellular space] + H+ [extracellular space] → Mn2+ [cytosol] + H+ [cytosol] | several | 2.A.55.-.- | PEPE_RS08260 and PEPE_RS00225 and PEPE_RS02385 | -
Carnitine-ABC transport | H2O [cytosol] + ATP [cytosol] + Carnitine [extracellular space] → ADP [cytosol] + Phosphate [cytosol] + H+ [cytosol] + Carnitine [cytosol] | several | - | PEPE_RS08035 and PEPE_RS08045 and PEPE_RS08050 and PEPE_RS08040 | -
monosaccharide-transporting ATPase | H2O [cytosol] + ATP [cytosol] + D-Ribose [extracellular space] → ADP [cytosol] + Phosphate [cytosol] + H+ [cytosol] + D-Ribose [cytosol] | several | 3.6.3.17 | rbsD [PEPE_RS08245] or rbsU [PEPE_RS08240] | -
ATP phosphohydrolase (polar-amino-acid-importing) | H2O [cytosol] + ATP [cytosol] + L-Glutamine [extracellular space] → ADP [cytosol] + Phosphate [cytosol] + L-Glutamine [cytosol] + H+ [cytosol] | several | 3.6.3.21, 7.4.2.1 | PEPE_RS05150 and PEPE_RS01925 and PEPE_RS05145 and PEPE_RS05490 | -

Genes: ptsP, PEPE_RS05625, PEPE_RS00195, PEPE_RS00790, PEPE_RS06595, arcD, PEPE_RS07905, PEPE_RS07915, PEPE_RS06345, PEPE_RS06350, PEPE_RS08035, PEPE_RS08045, PEPE_RS08050, PEPE_RS08040, PEPE_RS02540, PEPE_RS00760, PEPE_RS00910, PEPE_RS05085, nagE, PEPE_RS00395, PEPE_RS05785, PEPE_RS08540, PEPE_RS00980, PEPE_RS00875, PEPE_RS07355, PEPE_RS00865, PEPE_RS08550, PEPE_RS07340, PEPE_RS00835, PEPE_RS00975, PEPE_RS07365, PEPE_RS07360, PEPE_RS00890, PEPE_RS00970, PEPE_RS08560, PEPE_RS00870, PEPE_RS00965, PEPE_RS01200, PEPE_RS01195, PEPE_RS08260, PEPE_RS00225, PEPE_RS02385, PEPE_RS08770, rbsD, rbsU, PEPE_RS05150, PEPE_RS01925, PEPE_RS05145, PEPE_RS05490